Metabolic pathways - Bradyrhizobium brasilense CB627 (part 3 of 10)
KEGG pathway bbra01100
Organism: Bradyrhizobium brasilense CB627 (Prokaryotes > Bacteria > Alphaproteobacteria > Bradyrhizobium)
Genes are placed on KEGG's reference pathway by orthology. The organism may not use every step.

## Shikimate pathway, phosphoenolpyruvate + erythrose-4P => chorismate (module M00022, complete in this genome)
7) 5-O-(1-Carboxyvinyl)-3-phosphoshikimate <=> Chorismate. 5-O-(1-Carboxyvinyl)-3-phosphoshikimate <=> Chorismate + Orthophosphate (R01714, EC 4.2.3.5). Catalysed by chorismate synthase: aroC (QA636_32340).

## Glyoxylate cycle (module M00012, complete in this genome)
1) Acetyl-CoA + Oxaloacetate <=> Citrate. Reaction R00351 (gltA, QA636_41640, QA636_41645), as in step 1 of module M00009.
2) Citrate <=> cis-Aconitate. Reaction R01325 (acnA), as in step 2 of module M00009.
3) cis-Aconitate <=> Isocitrate. Reaction R01900 (acnA), as in step 2 of module M00009.
4) Isocitrate <=> Glyoxylate. Isocitrate <=> Succinate + Glyoxylate (R00479, EC 4.1.3.1). Catalysed by isocitrate/methylisocitrate lyase: QA636_32900.
5) Acetyl-CoA + Glyoxylate <=> (S)-Malate. (S)-Malate + CoA <=> Acetyl-CoA + H2O + Glyoxylate (R00472, EC 2.3.3.9). Catalysed by malate synthase: QA636_39350. Alternatively: L-Malyl-CoA <=> Acetyl-CoA + Glyoxylate (R00473, EC 4.1.3.24). Catalysed by malyl-CoA/(S)-citramalyl-CoA lyase: QA636_21300. Then: L-Malyl-CoA + H2O <=> (S)-Malate + CoA (R10612). No gene is listed for this reaction.
6) (S)-Malate <=> Oxaloacetate. Reaction R00342 (mdh, QA636_27500), as in step 10 of module M00009.

## NAD biosynthesis, aspartate => quinolinate => NAD (module M00115, complete in this genome)
1) L-Aspartate <=> Iminoaspartate. L-Aspartate + Oxygen <=> Iminoaspartate + Hydrogen peroxide (R00481, EC 1.4.3.16). Catalysed by L-aspartate oxidase: QA636_21165. Alternatively: L-Aspartate + NAD+ <=> Iminoaspartate + NADH + H+ (R07410, EC 1.4.1.21). Catalysed by aspartate dehydrogenase: QA636_32615. Alternatively: L-Aspartate + NADP+ <=> Iminoaspartate + NADPH + H+ (R07407, EC 1.4.1.21). Catalysed by aspartate dehydrogenase: QA636_32615.
2) Iminoaspartate <=> Quinolinate. Quinolinate + 2 H2O + Orthophosphate <=> Iminoaspartate + Glycerone phosphate (R04292, EC 2.5.1.72). Catalysed by quinolinate synthase: nadA (QA636_21170).
3) Quinolinate <=> Nicotinate D-ribonucleotide. Nicotinate D-ribonucleotide + Diphosphate + CO2 <=> Quinolinate + 5-Phospho-alpha-D-ribose 1-diphosphate (R03348, EC 2.4.2.19). Catalysed by nicotinate-nucleotide pyrophosphorylase (carboxylating): nadC (QA636_21160).
4) Nicotinate D-ribonucleotide <=> Deamino-NAD+. ATP + Nicotinate D-ribonucleotide <=> Diphosphate + Deamino-NAD+ (R03005, EC 2.7.7.18). Catalysed by nicotinate-nucleotide adenylyltransferase: QA636_02255.
5) Deamino-NAD+ <=> NAD+. ATP + Deamino-NAD+ + Ammonia <=> AMP + Diphosphate + NAD+ (R00189, EC 6.3.1.5). Catalysed by NAD+ synthase: QA636_26800.

## UDP-MurNAc biosynthesis, Fru-6P => UDP-MurNAc (module M00995, complete in this genome)
1) D-Fructose 6-phosphate <=> D-Glucosamine 6-phosphate. L-Glutamine + D-Fructose 6-phosphate <=> L-Glutamate + D-Glucosamine 6-phosphate (R00768, EC 2.6.1.16). Catalysed by glutamine---fructose-6-phosphate transaminase (isomerizing): QA636_14010, glmS (QA636_23020), glmS (QA636_36445).
2) D-Glucosamine 6-phosphate <=> alpha-D-Glucosamine 1-phosphate. alpha-D-Glucosamine 1-phosphate <=> D-Glucosamine 6-phosphate (R02060, EC 5.4.2.10). Catalysed by phosphoglucosamine mutase: glmM (QA636_06800).
3) alpha-D-Glucosamine 1-phosphate <=> N-Acetyl-alpha-D-glucosamine 1-phosphate. Acetyl-CoA + alpha-D-Glucosamine 1-phosphate <=> CoA + N-Acetyl-alpha-D-glucosamine 1-phosphate (R05332, EC 2.3.1.157). Catalysed by bifunctional UDP-N-acetylglucosamine pyrophosphorylase / glucosamine-1-phosphate N-acetyltransferase: glmU (QA636_23065).
4) N-Acetyl-alpha-D-glucosamine 1-phosphate <=> UDP-N-acetyl-alpha-D-glucosamine. UTP + N-Acetyl-alpha-D-glucosamine 1-phosphate <=> Diphosphate + UDP-N-acetyl-alpha-D-glucosamine (R00416, EC 2.7.7.23). Catalysed by bifunctional UDP-N-acetylglucosamine pyrophosphorylase / glucosamine-1-phosphate N-acetyltransferase: glmU.
5) UDP-N-acetyl-alpha-D-glucosamine <=> UDP-N-acetyl-3-(1-carboxyvinyl)-D-glucosamine. Phosphoenolpyruvate + UDP-N-acetyl-alpha-D-glucosamine <=> UDP-N-acetyl-3-(1-carboxyvinyl)-D-glucosamine + Orthophosphate (R00660, EC 2.5.1.7). Catalysed by UDP-N-acetylglucosamine 1-carboxyvinyltransferase: murA (QA636_00030).
6) UDP-N-acetyl-3-(1-carboxyvinyl)-D-glucosamine <=> UDP-N-acetylmuramate. UDP-N-acetylmuramate + NAD+ <=> UDP-N-acetyl-3-(1-carboxyvinyl)-D-glucosamine + NADH + H+ (R03191, EC 1.3.1.98). Catalysed by UDP-N-acetylmuramate dehydrogenase: murB (QA636_13295). Alternatively: UDP-N-acetylmuramate + NADP+ <=> UDP-N-acetyl-3-(1-carboxyvinyl)-D-glucosamine + NADPH + H+ (R03192, EC 1.3.1.98). Catalysed by UDP-N-acetylmuramate dehydrogenase: murB.

## Tryptophan biosynthesis, chorismate => tryptophan (module M00023, complete in this genome)
1) Chorismate <=> Anthranilate. Chorismate + Ammonia <=> Anthranilate + Pyruvate + H2O (R00985, EC 4.1.3.27). Catalysed by anthranilate synthase: QA636_09575. Alternatively: Chorismate + L-Glutamine <=> Anthranilate + Pyruvate + L-Glutamate (R00986, EC 4.1.3.27). Catalysed by anthranilate synthase: QA636_09575.
2) Anthranilate <=> N-(5-Phospho-D-ribosyl)anthranilate. N-(5-Phospho-D-ribosyl)anthranilate + Diphosphate <=> Anthranilate + 5-Phospho-alpha-D-ribose 1-diphosphate (R01073, EC 2.4.2.18). Catalysed by anthranilate phosphoribosyltransferase: trpD (QA636_21895), trpD (QA636_33795).
3) N-(5-Phospho-D-ribosyl)anthranilate <=> 1-(2-Carboxyphenylamino)-1-deoxy-D-ribulose 5-phosphate (R03509, EC 5.3.1.24). Catalysed by phosphoribosylanthranilate isomerase: QA636_00440.
4) 1-(2-Carboxyphenylamino)-1-deoxy-D-ribulose 5-phosphate <=> Indoleglycerol phosphate. 1-(2-Carboxyphenylamino)-1-deoxy-D-ribulose 5-phosphate <=> Indoleglycerol phosphate + CO2 + H2O (R03508, EC 4.1.1.48). Catalysed by indole-3-glycerol phosphate synthase: trpC (QA636_04795), trpC (QA636_21890).
5) Indoleglycerol phosphate <=> L-Tryptophan. L-Serine + Indoleglycerol phosphate <=> L-Tryptophan + D-Glyceraldehyde 3-phosphate + H2O (R02722, EC 4.2.1.20). Catalysed by tryptophan synthase alpha chain: trpA (QA636_00430); tryptophan synthase beta chain: trpB (QA636_00435).

## Ornithine biosynthesis, glutamate => ornithine (module M00028, complete in this genome)
1) L-Glutamate <=> N-Acetyl-L-glutamate. Acetyl-CoA + L-Glutamate <=> CoA + N-Acetyl-L-glutamate (R00259, EC 2.3.1.1). Catalysed by glutamate N-acetyltransferase / amino-acid N-acetyltransferase: argJ (QA636_41790).
2) N-Acetyl-L-glutamate <=> N-Acetyl-L-glutamate 5-phosphate. ATP + N-Acetyl-L-glutamate <=> ADP + N-Acetyl-L-glutamate 5-phosphate (R02649, EC 2.7.2.8). Catalysed by acetylglutamate kinase: argB (QA636_03655).
3) N-Acetyl-L-glutamate 5-phosphate <=> N-Acetyl-L-glutamate 5-semialdehyde. N-Acetyl-L-glutamate 5-semialdehyde + Orthophosphate + NADP+ <=> N-Acetyl-L-glutamate 5-phosphate + NADPH + H+ (R03443, EC 1.2.1.38). Catalysed by N-acetyl-gamma-glutamyl-phosphate reductase: argC (QA636_23895), argC (QA636_23900).
4) N-Acetyl-L-glutamate 5-semialdehyde <=> N-Acetylornithine. N-Acetylornithine + 2-Oxoglutarate <=> N-Acetyl-L-glutamate 5-semialdehyde + L-Glutamate (R02283, EC 2.6.1.11). Catalysed by acetylornithine/N-succinyldiaminopimelate aminotransferase: QA636_04430, QA636_22905.
5) N-Acetylornithine <=> L-Ornithine. N-Acetylornithine + H2O <=> Acetate + L-Ornithine (R00669, EC 3.5.1.16). Catalysed by acetylornithine deacetylase: QA636_02615, argE (QA636_19120), QA636_24735. Alternatively: N-Acetylornithine + L-Glutamate <=> L-Ornithine + N-Acetyl-L-glutamate (R02282, EC 2.3.1.35). Catalysed by glutamate N-acetyltransferase / amino-acid N-acetyltransferase: argJ.

## Threonine biosynthesis, aspartate => homoserine => threonine (module M00018, complete in this genome)
1) L-Aspartate <=> 4-Phospho-L-aspartate. Reaction R00480 (QA636_18250, QA636_41850), as in step 1 of module M00016.
2) 4-Phospho-L-aspartate <=> L-Aspartate 4-semialdehyde. Reaction R02291 (QA636_01895, QA636_23230), as in step 2 of module M00016.
3) L-Aspartate 4-semialdehyde <=> L-Homoserine. L-Homoserine + NAD+ <=> L-Aspartate 4-semialdehyde + NADH + H+ (R01773, EC 1.1.1.3). Catalysed by homoserine dehydrogenase: QA636_23865. Alternatively: L-Homoserine + NADP+ <=> L-Aspartate 4-semialdehyde + NADPH + H+ (R01775, EC 1.1.1.3). Catalysed by homoserine dehydrogenase: QA636_23865.
4) L-Homoserine <=> O-Phospho-L-homoserine. ATP + L-Homoserine <=> ADP + O-Phospho-L-homoserine (R01771, EC 2.7.1.39). Catalysed by homoserine kinase type II: QA636_39075.
5) O-Phospho-L-homoserine <=> L-Threonine. O-Phospho-L-homoserine + H2O <=> L-Threonine + Orthophosphate (R01466, EC 4.2.3.1). Catalysed by threonine synthase: QA636_02425, thrC (QA636_04490), QA636_22035.

## Trehalose biosynthesis, D-glucose-1P => trehalose (module M00565, complete in this genome)
1) D-Glucose 1-phosphate <=> ADP-glucose. ATP + D-Glucose 1-phosphate <=> Diphosphate + ADP-glucose (R00948, EC 2.7.7.27). Catalysed by glucose-1-phosphate adenylyltransferase: glgC (QA636_32750).
2) ADP-glucose <=> Amylose. ADP-glucose + Amylose <=> ADP + Amylose (R02421, EC 2.4.1.21). Catalysed by starch synthase: glgA (QA636_31440), glgA (QA636_32755).
3) Amylose <=> Starch (R02110, EC 2.4.1.18). Catalysed by 1,4-alpha-glucan branching enzyme: glgB (QA636_12465).
4) Starch <=> Maltodextrin. Starch + n H2O <=> (n+1) Maltodextrin (R11261, EC 3.2.1.68). Catalysed by isoamylase: glgX (QA636_03895), glgX (QA636_12460).
5) Maltodextrin <=> 1-alpha-D-[(1->4)-alpha-D-Glucosyl](n-1)-alpha-D-glucopyranoside (R01824, EC 5.4.99.15). Catalysed by (1->4)-alpha-D-glucan 1-alpha-D-glucosylmutase: treY (QA636_12450).
6) 1-alpha-D-[(1->4)-alpha-D-Glucosyl](n-1)-alpha-D-glucopyranoside <=> alpha,alpha-Trehalose. 1-alpha-D-[(1->4)-alpha-D-Glucosyl](n-1)-alpha-D-glucopyranoside + H2O <=> alpha,alpha-Trehalose + Maltodextrin (R11256, EC 3.2.1.141). Catalysed by maltooligosyltrehalose trehalohydrolase: treZ (QA636_12455).

## Pyrimidine deoxyribonucleotide biosynthesis, UDP => dTTP (module M00938, complete in this genome)
1) UDP <=> dUDP. Reaction R02018 (QA636_24310, QA636_35930, QA636_35925), as in step 7 of module M00053.
2) dUDP <=> dUTP. Reaction R02331 (ndk), as in step 8 of module M00053.
3) dUTP <=> dUMP. dUTP + H2O <=> dUMP + Diphosphate (R02100, EC 3.6.1.23). Catalysed by dUTP diphosphatase: dut (QA636_00350).
4) dUMP <=> dTMP. dUMP + 5,10-Methylenetetrahydrofolate <=> Dihydrofolate + dTMP (R02101, EC 2.1.1.45). Catalysed by thymidylate synthase: QA636_13605.
5) dTMP <=> dTDP. ATP + dTMP <=> ADP + dTDP (R02094, EC 2.7.4.9). Catalysed by dTMP kinase: tmk (QA636_22620).
6) dTDP <=> dTTP. ATP + dTDP <=> ADP + dTTP (R02093, EC 2.7.4.6). Catalysed by nucleoside-diphosphate kinase: ndk.

## Adenine ribonucleotide degradation, AMP => Urate (module M00958, complete in this genome)
1) AMP <=> IMP. Reaction R00181. No gene is listed for this step.
2) IMP <=> Inosine. IMP + H2O <=> Inosine + Orthophosphate (R01126, EC 3.1.3.5). Catalysed by 5'-nucleotidase: QA636_32275; 5'/3'-nucleotidase: surE (QA636_23465).
3) From the substrate of step 1: AMP <=> Adenosine. AMP + H2O <=> Adenosine + Orthophosphate (R00183, EC 3.1.3.5). Catalysed by 5'-nucleotidase: QA636_32275; 5'/3'-nucleotidase: surE.
4) Adenosine <=> Inosine. Adenosine + H2O <=> Inosine + Ammonia (R01560, EC 3.5.4.4). Catalysed by purine-nucleoside/S-methyl-5'-thioadenosine phosphorylase / adenosine deaminase: pgeF (QA636_36910).
5) Inosine <=> Hypoxanthine. Inosine + Orthophosphate <=> Hypoxanthine + alpha-D-Ribose 1-phosphate (R01863, EC 2.4.2.1). Catalysed by purine-nucleoside/S-methyl-5'-thioadenosine phosphorylase / adenosine deaminase: pgeF.
6) Hypoxanthine <=> Xanthine. Hypoxanthine + NAD+ + H2O <=> Xanthine + NADH + H+ (R01768, EC 1.17.1.4). Catalysed by xanthine dehydrogenase YagR molybdenum-binding subunit: QA636_11065, QA636_32255; xanthine dehydrogenase YagS FAD-binding subunit: QA636_11060, QA636_32260, QA636_36720; xanthine dehydrogenase YagT iron-sulfur-binding subunit: QA636_11055, paoA (QA636_32265).
7) Xanthine <=> Urate. Xanthine + NAD+ + H2O <=> Urate + NADH + H+ (R02103, EC 1.17.1.4). Catalysed by xanthine dehydrogenase YagR molybdenum-binding subunit: QA636_11065, QA636_32255; xanthine dehydrogenase YagS FAD-binding subunit: QA636_11060, QA636_32260, QA636_36720; xanthine dehydrogenase YagT iron-sulfur-binding subunit: QA636_11055, paoA.

## Guanine ribonucleotide biosynthesis, IMP => GDP,GTP (module M00050, complete in this genome)
1) IMP <=> Xanthosine 5'-phosphate. IMP + NAD+ + H2O <=> Xanthosine 5'-phosphate + NADH + H+ (R01130, EC 1.1.1.205). Catalysed by IMP dehydrogenase: guaB (QA636_26085).
2) Xanthosine 5'-phosphate <=> GMP. ATP + Xanthosine 5'-phosphate + Ammonia <=> AMP + Diphosphate + GMP (R01230, EC 6.3.5.2). Catalysed by GMP synthase (glutamine-hydrolysing): QA636_01545, guaA (QA636_26005). Alternatively: ATP + Xanthosine 5'-phosphate + L-Glutamine + H2O <=> AMP + Diphosphate + GMP + L-Glutamate (R01231, EC 6.3.5.2). Catalysed by GMP synthase (glutamine-hydrolysing): QA636_01545, guaA.
3) GMP <=> GDP. ATP + GMP <=> ADP + GDP (R00332, EC 2.7.4.8). Catalysed by guanylate kinase: gmk (QA636_25000).
4) GDP <=> GTP. ATP + GDP <=> ADP + GTP (R00330, EC 2.7.4.6). Catalysed by nucleoside-diphosphate kinase: ndk.

## Pyrimidine ribonucleotide biosynthesis, UMP => UDP/UTP,CDP/CTP (module M00052, complete in this genome)
1) UMP <=> UDP. ATP + UMP <=> ADP + UDP (R00158, EC 2.7.4.22). Catalysed by uridylate kinase: pyrH (QA636_21685).
2) UDP <=> UTP. ATP + UDP <=> ADP + UTP (R00156, EC 2.7.4.6). Catalysed by nucleoside-diphosphate kinase: ndk.
3) UTP <=> CTP. ATP + UTP + Ammonia <=> ADP + Orthophosphate + CTP (R00571, EC 6.3.4.2). Catalysed by CTP synthase: QA636_21925. Alternatively: ATP + UTP + L-Glutamine + H2O <=> ADP + Orthophosphate + CTP + L-Glutamate (R00573, EC 6.3.4.2). Catalysed by CTP synthase: QA636_21925.
4) CTP <=> CDP. ATP + CDP <=> ADP + CTP (R00570, EC 2.7.4.6). Catalysed by nucleoside-diphosphate kinase: ndk.

## Ectoine biosynthesis, aspartate => ectoine (module M00033, complete in this genome)
1) L-Aspartate <=> 4-Phospho-L-aspartate. Reaction R00480 (QA636_18250, QA636_41850), as in step 1 of module M00016.
2) 4-Phospho-L-aspartate <=> L-Aspartate 4-semialdehyde. Reaction R02291 (QA636_01895, QA636_23230), as in step 2 of module M00016.
3) L-Aspartate 4-semialdehyde <=> L-2,4-Diaminobutanoate. L-Glutamate + L-Aspartate 4-semialdehyde <=> 2-Oxoglutarate + L-2,4-Diaminobutanoate (R06977, EC 2.6.1.76). Catalysed by diaminobutyrate-2-oxoglutarate transaminase: ectB (QA636_05165), ectB (QA636_34390); L-2,4-diaminobutyrate transaminase: QA636_35010.
4) L-2,4-Diaminobutanoate <=> N(gamma)-Acetyldiaminobutyrate. L-2,4-Diaminobutanoate + Acetyl-CoA <=> N(gamma)-Acetyldiaminobutyrate + CoA (R06978, EC 2.3.1.178). Catalysed by L-2,4-diaminobutyric acid acetyltransferase: ectA (QA636_05170).
5) N(gamma)-Acetyldiaminobutyrate <=> Ectoine. N(gamma)-Acetyldiaminobutyrate <=> H2O + Ectoine (R06979, EC 4.2.1.108). Catalysed by L-ectoine synthase: QA636_05160.

## Pantothenate biosynthesis, valine/L-aspartate => pantothenate (module M00119, complete in this genome)
1) L-Valine <=> 3-Methyl-2-oxobutanoic acid. Reaction R01214 (QA636_36970), as in step 5 of module M00019.
2) 3-Methyl-2-oxobutanoic acid <=> 2-Dehydropantoate. 5,10-Methylenetetrahydrofolate + 3-Methyl-2-oxobutanoic acid + H2O <=> Tetrahydrofolate + 2-Dehydropantoate (R01226, EC 2.1.2.11). Catalysed by 3-methyl-2-oxobutanoate hydroxymethyltransferase: panB (QA636_25205).
3) 2-Dehydropantoate <=> (R)-Pantoate. (R)-Pantoate + NADP+ <=> 2-Dehydropantoate + NADPH + H+ (R02472, EC 1.1.1.169). Catalysed by 2-dehydropantoate 2-reductase: panE (QA636_01335), QA636_13795, QA636_18040, QA636_28295, QA636_29315, QA636_40130, QA636_41235, QA636_41335.
4) New starting compound: L-Aspartate <=> beta-Alanine. L-Aspartate <=> beta-Alanine + CO2 (R00489, EC 4.1.1.11). Catalysed by aspartate 1-decarboxylase: QA636_24380.
5) (R)-Pantoate + beta-Alanine <=> Pantothenate. ATP + (R)-Pantoate + beta-Alanine <=> AMP + Diphosphate + Pantothenate (R02473, EC 6.3.2.1). Catalysed by pantoate--beta-alanine ligase: panC (QA636_20105).

## Coenzyme A biosynthesis, pantothenate => CoA (module M00120, complete in this genome)
1) Pantothenate <=> D-4'-Phosphopantothenate. ATP + Pantothenate <=> ADP + D-4'-Phosphopantothenate (R03018, EC 2.7.1.33). Catalysed by type I pantothenate kinase: coaA (QA636_00965), coaA (QA636_18320).
2) D-4'-Phosphopantothenate <=> (R)-4'-Phosphopantothenoyl-L-cysteine. CTP + D-4'-Phosphopantothenate + L-Cysteine <=> CMP + Diphosphate + (R)-4'-Phosphopantothenoyl-L-cysteine (R04231, EC 6.3.2.5). Catalysed by phosphopantothenoylcysteine decarboxylase / phosphopantothenate---cysteine ligase: coaBC (QA636_00345).
3) (R)-4'-Phosphopantothenoyl-L-cysteine <=> Pantetheine 4'-phosphate. (R)-4'-Phosphopantothenoyl-L-cysteine <=> Pantetheine 4'-phosphate + CO2 (R03269, EC 4.1.1.36). Catalysed by phosphopantothenoylcysteine decarboxylase / phosphopantothenate---cysteine ligase: coaBC.
4) Pantetheine 4'-phosphate <=> Dephospho-CoA. ATP + Pantetheine 4'-phosphate <=> Diphosphate + Dephospho-CoA (R03035, EC 2.7.7.3). Catalysed by pantetheine-phosphate adenylyltransferase: coaD (QA636_23255).
5) Dephospho-CoA <=> CoA. ATP + Dephospho-CoA <=> ADP + CoA (R00130, EC 2.7.1.24). Catalysed by dephospho-CoA kinase: coaE (QA636_01050).

## Biotin biosynthesis, pimeloyl-ACP/CoA => biotin (module M00123, complete in this genome)
1) Pimeloyl-[acyl-carrier protein] <=> 8-Amino-7-oxononanoate. Pimeloyl-[acyl-carrier protein] + L-Alanine <=> 8-Amino-7-oxononanoate + Acyl-carrier protein + CO2 (R10124, EC 2.3.1.47). Catalysed by 8-amino-7-oxononanoate synthase: QA636_33575, QA636_42440.
2) New starting compound: Pimeloyl-CoA <=> 8-Amino-7-oxononanoate. Pimeloyl-CoA + L-Alanine <=> 8-Amino-7-oxononanoate + CoA + CO2 (R03210, EC 2.3.1.47). Catalysed by 8-amino-7-oxononanoate synthase: QA636_33575, QA636_42440.
3) 8-Amino-7-oxononanoate <=> 7,8-Diaminononanoate. S-Adenosyl-L-methionine + 8-Amino-7-oxononanoate <=> S-Adenosyl-4-methylthio-2-oxobutanoate + 7,8-Diaminononanoate (R03231, EC 2.6.1.62). Catalysed by adenosylmethionine---8-amino-7-oxononanoate aminotransferase: QA636_42430.
4) 7,8-Diaminononanoate <=> Dethiobiotin. ATP + 7,8-Diaminononanoate + CO2 <=> ADP + Orthophosphate + Dethiobiotin (R03182, EC 6.3.3.3). Catalysed by dethiobiotin synthetase: QA636_35435, bioD (QA636_42435).
5) Dethiobiotin <=> Biotin. Dethiobiotin + Sulfur donor + 2 S-Adenosyl-L-methionine + 2 e- + 2 H+ <=> Biotin + 2 L-Methionine + 2 5'-Deoxyadenosine (R01078, EC 2.8.1.6). Catalysed by biotin synthase: bioB (QA636_42445).

## Molybdenum cofactor biosynthesis, GTP => molybdenum cofactor (module M00880, complete in this genome)
1) GTP <=> (8S)-3',8-Cyclo-7,8-dihydroguanosine 5'-triphosphate. GTP + S-Adenosyl-L-methionine + Reduced acceptor <=> (8S)-3',8-Cyclo-7,8-dihydroguanosine 5'-triphosphate + 5'-Deoxyadenosine + L-Methionine + Acceptor (R09394, EC 4.1.99.22). Catalysed by GTP 3',8-cyclase: moaA (QA636_26885).
2) (8S)-3',8-Cyclo-7,8-dihydroguanosine 5'-triphosphate <=> Precursor Z. (8S)-3',8-Cyclo-7,8-dihydroguanosine 5'-triphosphate + H2O <=> Precursor Z + Diphosphate (R11372, EC 4.6.1.17). Catalysed by cyclic pyranopterin monophosphate synthase: moaC (QA636_21885).
3) Precursor Z <=> Molybdopterin. Precursor Z + 2 Thiocarboxy-[sulfur-carrier protein] <=> Molybdopterin + 2 Sulfur-carrier protein (R09395, EC 2.8.1.12). Catalysed by molybdopterin synthase catalytic subunit: QA636_37045.
4) Molybdopterin <=> Adenylated molybdopterin. ATP + Molybdopterin <=> Diphosphate + Adenylated molybdopterin (R09726, EC 2.7.7.75). Catalysed by molybdopterin adenylyltransferase: moaB (QA636_09680).
5) Adenylated molybdopterin <=> Molybdoenzyme molybdenum cofactor. Adenylated molybdopterin + Molybdate <=> Molybdoenzyme molybdenum cofactor + AMP + H2O (R09735, EC 2.10.1.1). Catalysed by molybdopterin molybdotransferase: QA636_12305, QA636_13910, QA636_21810.

## UDP-ManNAc3NAcA biosynthesis, UDP-GlcNAc => UDP-ManNAc3NAcA (module M01035, complete in this genome)
1) UDP-N-acetyl-alpha-D-glucosamine <=> UDP-N-acetyl-2-amino-2-deoxy-D-glucuronate. UDP-N-acetyl-alpha-D-glucosamine + 2 NAD+ + H2O <=> UDP-N-acetyl-2-amino-2-deoxy-D-glucuronate + 2 NADH + 2 H+ (R00421, EC 1.1.1.136). Catalysed by UDP-N-acetyl-D-glucosamine dehydrogenase: QA636_16135.
2) UDP-N-acetyl-2-amino-2-deoxy-D-glucuronate <=> UDP-2-acetamido-2-deoxy-alpha-D-ribo-hex-3-uluronate. UDP-N-acetyl-2-amino-2-deoxy-D-glucuronate + NAD+ <=> UDP-2-acetamido-2-deoxy-alpha-D-ribo-hex-3-uluronate + NADH + H+ (R10140, EC 1.1.1.335). Catalysed by UDP-N-acetyl-2-amino-2-deoxyglucuronate dehydrogenase: QA636_16015; UDP-N-acetyl-2-amino-2-deoxyglucuronate dehydrogenase: QA636_16145.
3) UDP-2-acetamido-2-deoxy-alpha-D-ribo-hex-3-uluronate <=> UDP-2-acetamido-3-amino-2,3-dideoxy-alpha-D-glucuronate. UDP-2-acetamido-2-deoxy-alpha-D-ribo-hex-3-uluronate + L-Glutamate <=> UDP-2-acetamido-3-amino-2,3-dideoxy-alpha-D-glucuronate + 2-Oxoglutarate (R10141, EC 2.6.1.98). Catalysed by UDP-2-acetamido-2-deoxy-ribo-hexuluronate aminotransferase: QA636_16425.
4) UDP-2-acetamido-3-amino-2,3-dideoxy-alpha-D-glucuronate <=> UDP-2,3-diacetamido-2,3-dideoxy-alpha-D-glucuronate. Acetyl-CoA + UDP-2-acetamido-3-amino-2,3-dideoxy-alpha-D-glucuronate <=> CoA + UDP-2,3-diacetamido-2,3-dideoxy-alpha-D-glucuronate (R10100, EC 2.3.1.201). Catalysed by UDP-2-acetamido-3-amino-2,3-dideoxy-glucuronate N-acetyltransferase: QA636_16020.
5) UDP-2,3-diacetamido-2,3-dideoxy-alpha-D-glucuronate <=> UDP-2,3-diacetamido-2,3-dideoxy-alpha-D-mannuronate (R09600, EC 5.1.3.23). Catalysed by UDP-GlcNAc3NAcA epimerase: wecB (QA636_16055).

## Adenine ribonucleotide biosynthesis, IMP => ADP,ATP (module M00049, complete in this genome)
1) IMP <=> N6-(1,2-Dicarboxyethyl)-AMP. GTP + IMP + L-Aspartate <=> GDP + Orthophosphate + N6-(1,2-Dicarboxyethyl)-AMP (R01135, EC 6.3.4.4). Catalysed by adenylosuccinate synthase: QA636_07045.
2) N6-(1,2-Dicarboxyethyl)-AMP <=> AMP. N6-(1,2-Dicarboxyethyl)-AMP <=> Fumarate + AMP (R01083, EC 4.3.2.2). Catalysed by adenylosuccinate lyase: purB.
3) AMP <=> ADP. ATP + AMP <=> 2 ADP (R00127, EC 2.7.4.3). Catalysed by adenylate kinase: QA636_19385, QA636_38855.
4) ADP <=> ATP. ATP + NDP <=> ADP + Nucleoside triphosphate (R00331, EC 2.7.4.6). Catalysed by nucleoside-diphosphate kinase: ndk.

## Assimilatory sulfate reduction, sulfate => H2S (module M00176, complete in this genome)
1) Sulfate <=> Adenylyl sulfate. ATP + Sulfate <=> Diphosphate + Adenylyl sulfate (R00529, EC 2.7.7.4). Catalysed by bifunctional enzyme CysN/CysC: cysN (QA636_33365), cysC (QA636_39335); sulfate adenylyltransferase subunit 2: cysD (QA636_33370), cysD (QA636_39330).
2) Adenylyl sulfate <=> 3'-Phosphoadenylyl sulfate. ATP + Adenylyl sulfate <=> ADP + 3'-Phosphoadenylyl sulfate (R00509, EC 2.7.1.25). Catalysed by bifunctional enzyme CysN/CysC: cysN, cysC.
3) 3'-Phosphoadenylyl sulfate <=> Sulfite. Thioredoxin + 3'-Phosphoadenylyl sulfate <=> Thioredoxin disulfide + Sulfite + Adenosine 3',5'-bisphosphate (R02021, EC 1.8.4.8). Catalysed by phosphoadenosine phosphosulfate reductase: QA636_39305.
4) Sulfite <=> Hydrogen sulfide. Hydrogen sulfide + 3 NADP+ + 3 H2O <=> Sulfite + 3 NADPH + 3 H+ (R00858, EC 1.8.1.2). Catalysed by sulfite reductase (NADPH) flavoprotein alpha-component: QA636_32890; sulfite reductase (NADPH) hemoprotein beta-component: QA636_39315.

## Glycine cleavage system (module M00621, complete in this genome)
1) Glycine + Lipoylprotein <=> [Protein]-S8-aminomethyldihydrolipoyllysine + CO2 (R03425, EC 1.4.4.2). Catalysed by glycine cleavage system P protein (glycine dehydrogenase): gcvP (QA636_17240).
2) [Protein]-S8-aminomethyldihydrolipoyllysine + Tetrahydrofolate <=> Dihydrolipoylprotein + 5,10-Methylenetetrahydrofolate + Ammonia (R04125, EC 2.1.2.10). Catalysed by glycine cleavage system T protein (aminomethyltransferase): gcvT (QA636_17250).
3) Dihydrolipoylprotein <=> Lipoylprotein. Dihydrolipoylprotein + NAD+ <=> Lipoylprotein + NADH + H+ (R03815, EC 1.8.1.4). Catalysed by dihydrolipoyl dehydrogenase: lpdA.
4) From the substrate of step 2: Glycine + Tetrahydrofolate <=> Ammonia + 5,10-Methylenetetrahydrofolate. Glycine + Tetrahydrofolate + NAD+ <=> 5,10-Methylenetetrahydrofolate + Ammonia + CO2 + NADH + H+ (R01221, EC 1.4.1.27). Catalysed by glycine cleavage system P protein (glycine dehydrogenase): gcvP; dihydrolipoyl dehydrogenase: lpdA; glycine cleavage system T protein (aminomethyltransferase): gcvT; glycine cleavage system H protein: gcvH (QA636_17245).

## Catechol ortho-cleavage, catechol => 3-oxoadipate (module M00568, complete in this genome)
1) Catechol <=> cis,cis-Muconate. Catechol + Oxygen <=> cis,cis-Muconate (R00817, EC 1.13.11.1). Catalysed by catechol 1,2-dioxygenase: QA636_26980.
2) cis,cis-Muconate <=> (S)-5-Oxo-2,5-dihydrofuran-2-acetate (R06989, EC 5.5.1.1). Catalysed by muconate cycloisomerase: QA636_26985.
3) (S)-5-Oxo-2,5-dihydrofuran-2-acetate <=> 2-Oxo-2,3-dihydrofuran-5-acetate (R06990, EC 5.3.3.4). Catalysed by muconolactone D-isomerase: catC (QA636_26960).
4) 2-Oxo-2,3-dihydrofuran-5-acetate <=> 3-Oxoadipate. 2-Oxo-2,3-dihydrofuran-5-acetate + H2O <=> 3-Oxoadipate (R02991, EC 3.1.1.24). Catalysed by 3-oxoadipate enol-lactonase: QA636_15305, pcaD (QA636_17700), QA636_24425.

## Leucine biosynthesis, 2-oxoisovalerate => 2-oxoisocaproate (module M00432, complete in this genome)
1) 3-Methyl-2-oxobutanoic acid + Acetyl-CoA <=> alpha-Isopropylmalate. alpha-Isopropylmalate + CoA <=> Acetyl-CoA + 3-Methyl-2-oxobutanoic acid + H2O (R01213, EC 2.3.3.13). Catalysed by 2-isopropylmalate synthase: QA636_13885, cimA (QA636_26775).
2) alpha-Isopropylmalate => (2R,3S)-3-Isopropylmalate. alpha-Isopropylmalate <=> 2-Isopropylmaleate + H2O (R03968, EC 4.2.1.33). Catalysed by 3-isopropylmalate/(R)-2-methylmalate dehydratase large subunit: leuC (QA636_01960), leuC (QA636_08950), QA636_34920; 3-isopropylmalate/(R)-2-methylmalate dehydratase small subunit: leuD (QA636_01920), leuD (QA636_08955), QA636_34915. Then: (2R,3S)-3-Isopropylmalate <=> 2-Isopropylmaleate + H2O (R04001, EC 4.2.1.33). Catalysed by 3-isopropylmalate/(R)-2-methylmalate dehydratase large subunit: leuC, QA636_34920; 3-isopropylmalate/(R)-2-methylmalate dehydratase small subunit: leuD, QA636_34915.
3) (2R,3S)-3-Isopropylmalate <=> 4-Methyl-2-oxopentanoate. (2R,3S)-3-Isopropylmalate + NAD+ <=> (2S)-2-Isopropyl-3-oxosuccinate + NADH + H+ (R04426, EC 1.1.1.85). Catalysed by 3-isopropylmalate dehydrogenase: leuB (QA636_01880), leuB (QA636_08960), QA636_31400. Then: 4-Methyl-2-oxopentanoate + CO2 <=> (2S)-2-Isopropyl-3-oxosuccinate (R01652). Non-enzymatic.

## Fatty acid biosynthesis, initiation (module M00082, complete in this genome)
1) Acetyl-CoA <=> Malonyl-CoA. ATP + Acetyl-CoA + HCO3- <=> ADP + Orthophosphate + Malonyl-CoA (R00742, EC 6.4.1.2). Catalysed by acetyl-CoA carboxylase, biotin carboxylase subunit: accC (QA636_24170), QA636_28200; acetyl-CoA carboxylase carboxyl transferase subunit alpha: QA636_41695; acetyl-CoA carboxylase carboxyl transferase subunit beta: accD (QA636_00425); acetyl-CoA carboxylase biotin carboxyl carrier protein: accB (QA636_24165); acetyl-CoA/propionyl-CoA/long-chain acyl-CoA carboxylase, biotin carboxylase, biotin carboxyl carrier protein: QA636_33780.
2) Malonyl-CoA <=> Malonyl-[acyl-carrier protein]. Malonyl-CoA + Acyl-carrier protein <=> CoA + Malonyl-[acyl-carrier protein] (R01626, EC 2.3.1.39). Catalysed by [acyl-carrier-protein] S-malonyltransferase: fabD (QA636_25030).
3) From the substrate of step 1: Acetyl-CoA <=> Acetyl-[acyl-carrier protein]. Reaction R01624. No gene is listed for this step.
4) Acetyl-[acyl-carrier protein] + Malonyl-[acyl-carrier protein] <=> Acetoacetyl-[acp]. Reaction R04355 (fabB, fabF, QA636_26575, QA636_26580), as in step 1 of module M00083.
Alternative to steps 3-4: Acetyl-CoA + Malonyl-[acyl-carrier protein] <=> Acetoacetyl-[acp]. Acetyl-CoA + Malonyl-[acyl-carrier protein] <=> Acetoacetyl-[acp] + CoA + CO2 (R10707, EC 2.3.1.180). Catalysed by 3-oxoacyl-[acyl-carrier-protein] synthase III: QA636_20920.

## dTDP-L-Rha biosynthesis, Glc-1P => dTDP-L-Rha (module M00793, complete in this genome)
1) D-Glucose 1-phosphate <=> dTDP-glucose. dTTP + D-Glucose 1-phosphate <=> Diphosphate + dTDP-glucose (R02328, EC 2.7.7.24). Catalysed by glucose-1-phosphate thymidylyltransferase: rfbA (QA636_29650).
2) dTDP-glucose <=> dTDP-4-oxo-6-deoxy-D-glucose. dTDP-glucose <=> dTDP-4-oxo-6-deoxy-D-glucose + H2O (R06513, EC 4.2.1.46). Catalysed by dTDP-glucose 4,6-dehydratase: rfbB (QA636_29655).
3) dTDP-4-oxo-6-deoxy-D-glucose <=> dTDP-4-dehydro-beta-L-rhamnose (R06514, EC 5.1.3.13). Catalysed by dTDP-4-dehydrorhamnose 3,5-epimerase: rfbC (QA636_08335), rfbC (QA636_29645).
4) dTDP-4-dehydro-beta-L-rhamnose <=> dTDP-L-rhamnose. dTDP-L-rhamnose + NADP+ <=> dTDP-4-dehydro-beta-L-rhamnose + NADPH + H+ (R02777, EC 1.1.1.133). Catalysed by dTDP-4-dehydrorhamnose reductase: rfbD (QA636_29640).

## Lipoic acid biosynthesis, plants and bacteria, octanoyl-ACP => dihydrolipoyl-E2/H (module M00881, complete in this genome)
1) Octanoyl-[acp] <=> [Lipoyl-carrier protein E2]-N6-octanoyl-L-lysine. Octanoyl-[acp] + Lipoyl-carrier protein E2 <=> [Lipoyl-carrier protein E2]-N6-octanoyl-L-lysine + Acyl-carrier protein (R12427, EC 2.3.1.181). Catalysed by lipoyl(octanoyl) transferase: lipB (QA636_19925).
2) [Lipoyl-carrier protein E2]-N6-octanoyl-L-lysine <=> Enzyme N6-(dihydrolipoyl)lysine. [Lipoyl-carrier protein E2]-N6-octanoyl-L-lysine + [Fe-S] cluster scaffold protein carrying a [4Fe-4S]2+ cluster + 2 S-Adenosyl-L-methionine + 2 Reduced [2Fe-2S] ferredoxin + 8 H+ <=> Enzyme N6-(dihydrolipoyl)lysine + [Fe-S] cluster scaffold protein + 2 Hydrogen sulfide + 4 Fe2+ + 2 L-Methionine + 2 5'-Deoxyadenosine + 2 Oxidized [2Fe-2S] ferredoxin (R12423, EC 2.8.1.8). Catalysed by lipoyl synthase: lipA (QA636_22330).
3) From the substrate of step 1: Octanoyl-[acp] <=> [Glycine cleavage system H]-N6-octanoyl-L-lysine. Octanoyl-[acp] + Glycine cleavage system H <=> [Glycine cleavage system H]-N6-octanoyl-L-lysine + Acyl-carrier protein (R12428, EC 2.3.1.181). Catalysed by lipoyl(octanoyl) transferase: lipB.
4) [Glycine cleavage system H]-N6-octanoyl-L-lysine <=> Dihydrolipoylprotein. [Glycine cleavage system H]-N6-octanoyl-L-lysine + [Fe-S] cluster scaffold protein carrying a [4Fe-4S]2+ cluster + 2 S-Adenosyl-L-methionine + 2 Reduced [2Fe-2S] ferredoxin + 8 H+ <=> Dihydrolipoylprotein + [Fe-S] cluster scaffold protein + 2 Hydrogen sulfide + 4 Fe2+ + 2 L-Methionine + 2 5'-Deoxyadenosine + 2 Oxidized [2Fe-2S] ferredoxin (R12424, EC 2.8.1.8). Catalysed by lipoyl synthase: lipA.

## Serine biosynthesis, glycerate-3P => serine (module M00020, complete in this genome)
1) 3-Phospho-D-glycerate <=> 3-Phosphonooxypyruvate. 3-Phospho-D-glycerate + NAD+ <=> 3-Phosphonooxypyruvate + NADH + H+ (R01513, EC 1.1.1.95). Catalysed by D-3-phosphoglycerate dehydrogenase / 2-oxoglutarate reductase: serA (QA636_06840), QA636_06940, QA636_09210, QA636_11355, QA636_13490, QA636_22805, QA636_29290, QA636_30820, serA (QA636_32910).
2) 3-Phosphonooxypyruvate <=> O-Phospho-L-serine. O-Phospho-L-serine + 2-Oxoglutarate <=> 3-Phosphonooxypyruvate + L-Glutamate (R04173, EC 2.6.1.52). Catalysed by phosphoserine aminotransferase: QA636_06835.
3) O-Phospho-L-serine <=> L-Serine. O-Phospho-L-serine + H2O <=> L-Serine + Orthophosphate (R00582, EC 3.1.3.3). Catalysed by phosphoserine phosphatase: serB (QA636_13640).

## Proline biosynthesis, glutamate => proline (module M00015, complete in this genome)
1) L-Glutamate <=> L-Glutamyl 5-phosphate. ATP + L-Glutamate <=> ADP + L-Glutamyl 5-phosphate (R00239, EC 2.7.2.11). Catalysed by glutamate 5-kinase: proB (QA636_02265).
2) L-Glutamyl 5-phosphate <=> L-Glutamate 5-semialdehyde. L-Glutamate 5-semialdehyde + Orthophosphate + NADP+ <=> L-Glutamyl 5-phosphate + NADPH + H+ (R03313, EC 1.2.1.41). Catalysed by glutamate-5-semialdehyde dehydrogenase: QA636_02260.
3) L-Glutamate 5-semialdehyde <=> (S)-1-Pyrroline-5-carboxylate. L-Glutamate 5-semialdehyde <=> (S)-1-Pyrroline-5-carboxylate + H2O (R03314). Non-enzymatic.
4) (S)-1-Pyrroline-5-carboxylate <=> L-Proline. L-Proline + NADP+ <=> (S)-1-Pyrroline-5-carboxylate + NADPH + H+ (R01251, EC 1.5.1.2). Catalysed by pyrroline-5-carboxylate reductase: proC (QA636_36950).
